A KEGG organism pathway
Organism: Pseudoalteromonas sp. Bsw20308 (Prokaryotes > Bacteria > other Gammaproteobacteria > Pseudoalteromonas) (part 3 of 8)
Genes are placed on KEGG's reference pathway by orthology. The organism may not use every step.

Reaction sequence 18
Step 5: Shikimate <=> Shikimate 3-phosphate. ATP + Shikimate <=> ADP + Shikimate 3-phosphate (R02412, EC 2.7.1.71). Catalysed by shikimate kinase: aroK (D172_015840).
Step 6: Shikimate 3-phosphate <=> 5-O-(1-Carboxyvinyl)-3-phosphoshikimate. Phosphoenolpyruvate + Shikimate 3-phosphate <=> Orthophosphate + 5-O-(1-Carboxyvinyl)-3-phosphoshikimate (R03460, EC 2.5.1.19). Catalysed by 3-phosphoshikimate 1-carboxyvinyltransferase: D172_009185.
Step 7: 5-O-(1-Carboxyvinyl)-3-phosphoshikimate <=> Chorismate. 5-O-(1-Carboxyvinyl)-3-phosphoshikimate <=> Chorismate + Orthophosphate (R01714, EC 4.2.3.5). Catalysed by chorismate synthase: D172_005845.

Reaction sequence 19
Step 1: D-Erythrose 4-phosphate <=> 4-Phospho-D-erythronate. D-Erythrose 4-phosphate + NAD+ + H2O <=> 4-Phospho-D-erythronate + NADH + H+ (R01825, EC 1.2.1.72). Catalysed by D-erythrose 4-phosphate dehydrogenase: gapA (D172_014470).
Step 2: 4-Phospho-D-erythronate <=> 2-Oxo-3-hydroxy-4-phosphobutanoate. 4-Phospho-D-erythronate + NAD+ <=> 2-Oxo-3-hydroxy-4-phosphobutanoate + NADH + H+ (R04210, EC 1.1.1.290). Catalysed by erythronate-4-phosphate dehydrogenase: D172_012910.
Step 3: 2-Oxo-3-hydroxy-4-phosphobutanoate <=> O-Phospho-4-hydroxy-L-threonine. O-Phospho-4-hydroxy-L-threonine + 2-Oxoglutarate <=> 2-Oxo-3-hydroxy-4-phosphobutanoate + L-Glutamate (R05085, EC 2.6.1.52). Catalysed by phosphoserine aminotransferase: D172_009190.
Step 4: O-Phospho-4-hydroxy-L-threonine <=> 2-Amino-3-oxo-4-phosphonooxybutyrate. O-Phospho-4-hydroxy-L-threonine + NAD+ <=> 2-Amino-3-oxo-4-phosphonooxybutyrate + NADH + H+ (R05681, EC 1.1.1.262). Catalysed by 4-hydroxythreonine-4-phosphate dehydrogenase: D172_002560.
Step 5: 2-Amino-3-oxo-4-phosphonooxybutyrate <=> 3-Amino-2-oxopropyl phosphate. 2-Amino-3-oxo-4-phosphonooxybutyrate <=> 3-Amino-2-oxopropyl phosphate + CO2 (R07406, EC 1.1.1.262). Catalysed by 4-hydroxythreonine-4-phosphate dehydrogenase: D172_002560.
Step 6: 3-Amino-2-oxopropyl phosphate <=> Pyridoxine phosphate. 3-Amino-2-oxopropyl phosphate + 1-Deoxy-D-xylulose 5-phosphate <=> Pyridoxine phosphate + Orthophosphate + 2 H2O (R05838, EC 2.6.99.2). Catalysed by pyridoxine 5-phosphate synthase: D172_013720.
Step 7: Pyridoxine phosphate <=> Pyridoxal phosphate. Pyridoxine phosphate + Oxygen <=> Hydrogen peroxide + Pyridoxal phosphate (R00278, EC 1.4.3.5). Catalysed by pyridoxamine 5'-phosphate oxidase: D172_004470.

Reaction sequence 20
Step 1: D-Fructose 6-phosphate <=> D-Glucosamine 6-phosphate. L-Glutamine + D-Fructose 6-phosphate <=> L-Glutamate + D-Glucosamine 6-phosphate (R00768, EC 2.6.1.16). Catalysed by glutamine---fructose-6-phosphate transaminase (isomerizing): D172_000415.
Step 2: D-Glucosamine 6-phosphate <=> alpha-D-Glucosamine 1-phosphate. alpha-D-Glucosamine 1-phosphate <=> D-Glucosamine 6-phosphate (R02060, EC 5.4.2.10). Catalysed by phosphoglucosamine mutase: glmM (D172_013030).
Step 3: alpha-D-Glucosamine 1-phosphate <=> N-Acetyl-alpha-D-glucosamine 1-phosphate. Acetyl-CoA + alpha-D-Glucosamine 1-phosphate <=> CoA + N-Acetyl-alpha-D-glucosamine 1-phosphate (R05332, EC 2.3.1.157). Catalysed by bifunctional UDP-N-acetylglucosamine pyrophosphorylase / glucosamine-1-phosphate N-acetyltransferase: glmU (D172_000280).
Step 4: N-Acetyl-alpha-D-glucosamine 1-phosphate <=> UDP-N-acetyl-alpha-D-glucosamine. UTP + N-Acetyl-alpha-D-glucosamine 1-phosphate <=> Diphosphate + UDP-N-acetyl-alpha-D-glucosamine (R00416, EC 2.7.7.23). Catalysed by bifunctional UDP-N-acetylglucosamine pyrophosphorylase / glucosamine-1-phosphate N-acetyltransferase: glmU.
Step 5: UDP-N-acetyl-alpha-D-glucosamine <=> UDP-N-acetyl-3-(1-carboxyvinyl)-D-glucosamine. Phosphoenolpyruvate + UDP-N-acetyl-alpha-D-glucosamine <=> UDP-N-acetyl-3-(1-carboxyvinyl)-D-glucosamine + Orthophosphate (R00660, EC 2.5.1.7). Catalysed by UDP-N-acetylglucosamine 1-carboxyvinyltransferase: D172_003480.
Step 6: UDP-N-acetyl-3-(1-carboxyvinyl)-D-glucosamine <=> UDP-N-acetylmuramate. UDP-N-acetylmuramate + NAD+ <=> UDP-N-acetyl-3-(1-carboxyvinyl)-D-glucosamine + NADH + H+ (R03191, EC 1.3.1.98). Catalysed by UDP-N-acetylmuramate dehydrogenase: D172_016815. Alternatively: UDP-N-acetylmuramate + NADP+ <=> UDP-N-acetyl-3-(1-carboxyvinyl)-D-glucosamine + NADPH + H+ (R03192, EC 1.3.1.98). Catalysed by UDP-N-acetylmuramate dehydrogenase: D172_016815.

Reaction sequence 21
Step 1: Acetyl-CoA + Oxaloacetate <=> Citrate. Reaction R00351 (gltA, D172_007105), as in step 1 of reaction sequence 3.
Step 2: Citrate <=> cis-Aconitate. Reaction R01325 (acnA, D172_001270), as in step 2 of reaction sequence 3.
Step 3: cis-Aconitate <=> Isocitrate. Reaction R01900 (acnA, D172_001270), as in step 2 of reaction sequence 3.
Step 4: Isocitrate <=> Glyoxylate. Isocitrate <=> Succinate + Glyoxylate (R00479, EC 4.1.3.1). Catalysed by isocitrate/methylisocitrate lyase: D172_020535.
Step 5: Acetyl-CoA + Glyoxylate <=> (S)-Malate. (S)-Malate + CoA <=> Acetyl-CoA + H2O + Glyoxylate (R00472, EC 2.3.3.9). Catalysed by malate synthase: D172_020530.
Step 6: (S)-Malate <=> Oxaloacetate. Reaction R00342 (D172_002400), as in step 10 of reaction sequence 3.

Reaction sequence 22
Step 1: Glycerone phosphate <=> D-Glyceraldehyde 3-phosphate. D-Glyceraldehyde 3-phosphate <=> Glycerone phosphate (R01015, EC 5.3.1.1). Catalysed by triosephosphate isomerase (TIM): D172_013025.
Step 2: D-Glyceraldehyde 3-phosphate <=> 3-Phospho-D-glyceroyl phosphate. D-Glyceraldehyde 3-phosphate + Orthophosphate + NAD+ <=> 3-Phospho-D-glyceroyl phosphate + NADH + H+ (R01061, EC 1.2.1.12). Catalysed by glyceraldehyde 3-phosphate dehydrogenase (phosphorylating): D172_006465, gapA (D172_009765).
Step 3: 3-Phospho-D-glyceroyl phosphate <=> 3-Phospho-D-glycerate. ATP + 3-Phospho-D-glycerate <=> ADP + 3-Phospho-D-glyceroyl phosphate (R01512, EC 2.7.2.3). Catalysed by phosphoglycerate kinase: D172_014465.
Step 4: 3-Phospho-D-glycerate <=> 2-Phospho-D-glycerate. 2-Phospho-D-glycerate <=> 3-Phospho-D-glycerate (R01518, EC 5.4.2.11, 5.4.2.12). Catalysed by 2,3-bisphosphoglycerate-dependent phosphoglycerate mutase: D172_013055; 2,3-bisphosphoglycerate-independent phosphoglycerate mutase: D172_002225.
Step 5: 2-Phospho-D-glycerate <=> Phosphoenolpyruvate. 2-Phospho-D-glycerate <=> Phosphoenolpyruvate + H2O (R00658, EC 4.2.1.11). Catalysed by enolase 1/2/3: eno (D172_013690).
Step 6: Phosphoenolpyruvate <=> Pyruvate. ATP + Pyruvate <=> ADP + Phosphoenolpyruvate (R00200, EC 2.7.1.40). Catalysed by pyruvate kinase: D172_009540.

Reaction sequence 23
Step 1: UDP <=> dUDP. Reaction R02018 (D172_009210, D172_009215), as in step 7 of reaction sequence 15.
Step 2: dUDP <=> dUTP. Reaction R02331 (D172_021045), as in step 8 of reaction sequence 15.
Step 3: dUTP <=> dUMP. dUTP + H2O <=> dUMP + Diphosphate (R02100, EC 3.6.1.23). Catalysed by dUTP diphosphatase: D172_000925.
Step 4: dUMP <=> dTMP. dUMP + 5,10-Methylenetetrahydrofolate <=> Dihydrofolate + dTMP (R02101, EC 2.1.1.45). Catalysed by thymidylate synthase: D172_013660.
Step 5: dTMP <=> dTDP. ATP + dTMP <=> ADP + dTDP (R02094, EC 2.7.4.9). Catalysed by dTMP kinase: D172_007065.
Step 6: dTDP <=> dTTP. ATP + dTDP <=> ADP + dTTP (R02093, EC 2.7.4.6). Catalysed by nucleoside-diphosphate kinase: D172_021045.

Reaction sequence 24 (genes listed for only part of it)
Step 1: AMP <=> IMP. Reaction R00181. No gene is listed for this step.
Step 2: IMP <=> Inosine. IMP + H2O <=> Inosine + Orthophosphate (R01126, EC 3.1.3.5, 3.1.3.-). Catalysed by 5'/3'-nucleotidase: D172_004625; 5'-nucleotidase / UDP-sugar diphosphatase: D172_005345, ushA (D172_018955); GMP/IMP 5'-nucleotidase: D172_000945.
Step 3: From the substrate of step 1: AMP <=> Adenosine. AMP + H2O <=> Adenosine + Orthophosphate (R00183, EC 3.1.3.5). Catalysed by 5'/3'-nucleotidase: D172_004625; 5'-nucleotidase / UDP-sugar diphosphatase: D172_005345, ushA.
Step 4: Adenosine <=> Inosine. Adenosine + H2O <=> Inosine + Ammonia (R01560, EC 3.5.4.4). Catalysed by adenosine deaminase: D172_000800; purine-nucleoside/S-methyl-5'-thioadenosine phosphorylase / adenosine deaminase: D172_005540.
Step 5: Inosine <=> Hypoxanthine. Inosine + Orthophosphate <=> Hypoxanthine + alpha-D-Ribose 1-phosphate (R01863, EC 2.4.2.1). Catalysed by purine-nucleoside phosphorylase: deoD (D172_020715); purine-nucleoside/S-methyl-5'-thioadenosine phosphorylase / adenosine deaminase: D172_005540; purine/pyrimidine-nucleoside phosphorylase: D172_004550.
Step 6: Hypoxanthine <=> Xanthine. Hypoxanthine + NAD+ + H2O <=> Xanthine + NADH + H+ (R01768, EC 1.17.1.4). Catalysed by xanthine dehydrogenase small subunit: D172_017805; xanthine dehydrogenase large subunit: D172_017800.
Step 7: Xanthine <=> Urate. Xanthine + NAD+ + H2O <=> Urate + NADH + H+ (R02103, EC 1.17.1.4). Catalysed by xanthine dehydrogenase small subunit: D172_017805; xanthine dehydrogenase large subunit: D172_017800.

Reaction sequence 25
Step 1: L-Glutamate <=> N-Acetyl-L-glutamate. Acetyl-CoA + L-Glutamate <=> CoA + N-Acetyl-L-glutamate (R00259, EC 2.3.1.1). Catalysed by argininosuccinate lyase / amino-acid N-acetyltransferase: D172_013955.
Step 2: N-Acetyl-L-glutamate <=> N-Acetyl-L-glutamate 5-phosphate. ATP + N-Acetyl-L-glutamate <=> ADP + N-Acetyl-L-glutamate 5-phosphate (R02649, EC 2.7.2.8). Catalysed by acetylglutamate kinase: D172_013970.
Step 3: N-Acetyl-L-glutamate 5-phosphate <=> N-Acetyl-L-glutamate 5-semialdehyde. N-Acetyl-L-glutamate 5-semialdehyde + Orthophosphate + NADP+ <=> N-Acetyl-L-glutamate 5-phosphate + NADPH + H+ (R03443, EC 1.2.1.38). Catalysed by N-acetyl-gamma-glutamyl-phosphate reductase: D172_013975.
Step 4: N-Acetyl-L-glutamate 5-semialdehyde <=> N-Acetylornithine. N-Acetylornithine + 2-Oxoglutarate <=> N-Acetyl-L-glutamate 5-semialdehyde + L-Glutamate (R02283, EC 2.6.1.11). Catalysed by acetylornithine/N-succinyldiaminopimelate aminotransferase: D172_001415, D172_019470.
Step 5: N-Acetylornithine <=> L-Ornithine. N-Acetylornithine + H2O <=> Acetate + L-Ornithine (R00669, EC 3.5.1.16). Catalysed by acetylornithine deacetylase: D172_013980.

Reaction sequence 26
Step 1: UMP <=> UDP. ATP + UMP <=> ADP + UDP (R00158, EC 2.7.4.22). Catalysed by uridylate kinase: D172_012665.
Step 2: UDP <=> UTP. ATP + UDP <=> ADP + UTP (R00156, EC 2.7.4.6). Catalysed by nucleoside-diphosphate kinase: D172_021045.
Step 3: UTP <=> CTP. ATP + UTP + Ammonia <=> ADP + Orthophosphate + CTP (R00571, EC 6.3.4.2). Catalysed by CTP synthase: pyrG (D172_013695). Alternatively: ATP + UTP + L-Glutamine + H2O <=> ADP + Orthophosphate + CTP + L-Glutamate (R00573, EC 6.3.4.2). Catalysed by CTP synthase: pyrG.
Step 4: CTP <=> CDP. ATP + CDP <=> ADP + CTP (R00570, EC 2.7.4.6). Catalysed by nucleoside-diphosphate kinase: D172_021045.

Reaction sequence 27
Step 1: L-Aspartate <=> Iminoaspartate. L-Aspartate + Oxygen <=> Iminoaspartate + Hydrogen peroxide (R00481, EC 1.4.3.16). Catalysed by L-aspartate oxidase: D172_013770.
Step 2: Iminoaspartate <=> Quinolinate. Quinolinate + 2 H2O + Orthophosphate <=> Iminoaspartate + Glycerone phosphate (R04292, EC 2.5.1.72). Catalysed by quinolinate synthase: D172_006720.
Step 3: Quinolinate <=> Nicotinate D-ribonucleotide. Nicotinate D-ribonucleotide + Diphosphate + CO2 <=> Quinolinate + 5-Phospho-alpha-D-ribose 1-diphosphate (R03348, EC 2.4.2.19). Catalysed by nicotinate-nucleotide pyrophosphorylase (carboxylating): D172_002330.
Step 4: Nicotinate D-ribonucleotide <=> Deamino-NAD+. ATP + Nicotinate D-ribonucleotide <=> Diphosphate + Deamino-NAD+ (R03005, EC 2.7.7.18). Catalysed by nicotinate-nucleotide adenylyltransferase: D172_012155.
Step 5: Deamino-NAD+ <=> NAD+. ATP + Deamino-NAD+ + Ammonia <=> AMP + Diphosphate + NAD+ (R00189, EC 6.3.1.5). Catalysed by NAD+ synthase: nadE (D172_000650).

Reaction sequence 28
Step 1: Pantothenate <=> D-4'-Phosphopantothenate. ATP + Pantothenate <=> ADP + D-4'-Phosphopantothenate (R03018, EC 2.7.1.33). Catalysed by type III pantothenate kinase: D172_016805.
Step 2: D-4'-Phosphopantothenate <=> (R)-4'-Phosphopantothenoyl-L-cysteine. CTP + D-4'-Phosphopantothenate + L-Cysteine <=> CMP + Diphosphate + (R)-4'-Phosphopantothenoyl-L-cysteine (R04231, EC 6.3.2.5). Catalysed by phosphopantothenoylcysteine decarboxylase / phosphopantothenate---cysteine ligase: D172_002445.
Step 3: (R)-4'-Phosphopantothenoyl-L-cysteine <=> Pantetheine 4'-phosphate. (R)-4'-Phosphopantothenoyl-L-cysteine <=> Pantetheine 4'-phosphate + CO2 (R03269, EC 4.1.1.36). Catalysed by phosphopantothenoylcysteine decarboxylase / phosphopantothenate---cysteine ligase: D172_002445.
Step 4: Pantetheine 4'-phosphate <=> Dephospho-CoA. ATP + Pantetheine 4'-phosphate <=> Diphosphate + Dephospho-CoA (R03035, EC 2.7.7.3). Catalysed by pantetheine-phosphate adenylyltransferase: D172_013920.
Step 5: Dephospho-CoA <=> CoA. ATP + Dephospho-CoA <=> ADP + CoA (R00130, EC 2.7.1.24). Catalysed by dephospho-CoA kinase: coaE (D172_002305).

Reaction sequence 29
Step 1: Pimeloyl-[acyl-carrier protein] <=> 8-Amino-7-oxononanoate. Pimeloyl-[acyl-carrier protein] + L-Alanine <=> 8-Amino-7-oxononanoate + Acyl-carrier protein + CO2 (R10124, EC 2.3.1.47). Catalysed by 8-amino-7-oxononanoate synthase: D172_008555.
Step 2: New starting compound: Pimeloyl-CoA <=> 8-Amino-7-oxononanoate. Pimeloyl-CoA + L-Alanine <=> 8-Amino-7-oxononanoate + CoA + CO2 (R03210, EC 2.3.1.47). Catalysed by 8-amino-7-oxononanoate synthase: D172_008555.
Step 3: 8-Amino-7-oxononanoate <=> 7,8-Diaminononanoate. S-Adenosyl-L-methionine + 8-Amino-7-oxononanoate <=> S-Adenosyl-4-methylthio-2-oxobutanoate + 7,8-Diaminononanoate (R03231, EC 2.6.1.62). Catalysed by adenosylmethionine---8-amino-7-oxononanoate aminotransferase: D172_008545.
Step 4: 7,8-Diaminononanoate <=> Dethiobiotin. ATP + 7,8-Diaminononanoate + CO2 <=> ADP + Orthophosphate + Dethiobiotin (R03182, EC 6.3.3.3). Catalysed by dethiobiotin synthetase: bioD (D172_008565).
Step 5: Dethiobiotin <=> Biotin. Dethiobiotin + Sulfur donor + 2 S-Adenosyl-L-methionine + 2 e- + 2 H+ <=> Biotin + 2 L-Methionine + 2 5'-Deoxyadenosine (R01078, EC 2.8.1.6). Catalysed by biotin synthase: D172_008550.

Reaction sequence 30
Step 1: D-Galactonate <=> 2-Dehydro-3-deoxy-D-galactonate. D-Galactonate <=> 2-Dehydro-3-deoxy-D-galactonate + H2O (R03033, EC 4.2.1.6). Catalysed by galactonate dehydratase: D172_001825, D172_007715.
Step 2: 2-Dehydro-3-deoxy-D-galactonate <=> 2-Dehydro-3-deoxy-6-phospho-D-galactonate. ATP + 2-Dehydro-3-deoxy-D-galactonate <=> ADP + 2-Dehydro-3-deoxy-6-phospho-D-galactonate (R03387, EC 2.7.1.58). Catalysed by 2-dehydro-3-deoxygalactonokinase: D172_001355, D172_007750.
Step 3: 2-Dehydro-3-deoxy-6-phospho-D-galactonate <=> D-Glyceraldehyde 3-phosphate. 2-Dehydro-3-deoxy-6-phospho-D-galactonate <=> Pyruvate + D-Glyceraldehyde 3-phosphate (R01064, EC 4.1.2.21). Catalysed by 2-dehydro-3-deoxyphosphogalactonate aldolase: D172_007755.
Step 4: D-Glyceraldehyde 3-phosphate <=> 3-Phospho-D-glyceroyl phosphate. Reaction R01061 (D172_006465, gapA), as in step 2 of reaction sequence 22.
Step 5: 3-Phospho-D-glyceroyl phosphate <=> 3-Phospho-D-glycerate. Reaction R01512 (D172_014465), as in step 3 of reaction sequence 22.

Reaction sequence 31
Step 1: D-Galacturonate <=> D-Tagaturonate (R01983, EC 5.3.1.12). Catalysed by glucuronate isomerase: D172_018370.
Step 2: D-Tagaturonate <=> D-Altronate. D-Altronate + NAD+ <=> D-Tagaturonate + NADH + H+ (R02555, EC 1.1.1.58). Catalysed by tagaturonate reductase: D172_018315.
Step 3: D-Altronate <=> 2-Dehydro-3-deoxy-D-gluconate. D-Altronate <=> 2-Dehydro-3-deoxy-D-gluconate + H2O (R01540, EC 4.2.1.7). Catalysed by altronate hydrolase: D172_018310.
Step 4: 2-Dehydro-3-deoxy-D-gluconate <=> 2-Dehydro-3-deoxy-6-phospho-D-gluconate. ATP + 2-Dehydro-3-deoxy-D-gluconate <=> ADP + 2-Dehydro-3-deoxy-6-phospho-D-gluconate (R01541, EC 2.7.1.45). Catalysed by 2-dehydro-3-deoxygluconokinase: D172_009325, D172_011645, D172_018305.
Step 5: 2-Dehydro-3-deoxy-6-phospho-D-gluconate <=> Pyruvate + D-Glyceraldehyde 3-phosphate. 2-Dehydro-3-deoxy-6-phospho-D-gluconate <=> D-Glyceraldehyde 3-phosphate + Pyruvate (R05605, EC 4.1.2.14). Catalysed by 2-dehydro-3-deoxyphosphogluconate aldolase / (4S)-4-hydroxy-2-oxoglutarate aldolase: D172_009770, D172_010050, D172_011640, D172_018375.

Reaction sequence 32
Step 1: GTP <=> (8S)-3',8-Cyclo-7,8-dihydroguanosine 5'-triphosphate. GTP + S-Adenosyl-L-methionine + Reduced acceptor <=> (8S)-3',8-Cyclo-7,8-dihydroguanosine 5'-triphosphate + 5'-Deoxyadenosine + L-Methionine + Acceptor (R09394, EC 4.1.99.22). Catalysed by GTP 3',8-cyclase: moaA (D172_007185), moaA (D172_019095).
Step 2: (8S)-3',8-Cyclo-7,8-dihydroguanosine 5'-triphosphate <=> Precursor Z. (8S)-3',8-Cyclo-7,8-dihydroguanosine 5'-triphosphate + H2O <=> Precursor Z + Diphosphate (R11372, EC 4.6.1.17). Catalysed by cyclic pyranopterin monophosphate synthase: moaC (D172_007200).
Step 3: Precursor Z <=> Molybdopterin. Precursor Z + 2 Thiocarboxy-[sulfur-carrier protein] <=> Molybdopterin + 2 Sulfur-carrier protein (R09395, EC 2.8.1.12). Catalysed by molybdopterin synthase catalytic subunit: D172_007210.
Step 4: Molybdopterin <=> Adenylated molybdopterin. ATP + Molybdopterin <=> Diphosphate + Adenylated molybdopterin (R09726, EC 2.7.7.75). Catalysed by molybdopterin adenylyltransferase: D172_007195.
Step 5: Adenylated molybdopterin <=> Molybdoenzyme molybdenum cofactor. Adenylated molybdopterin + Molybdate <=> Molybdoenzyme molybdenum cofactor + AMP + H2O (R09735, EC 2.10.1.1). Catalysed by molybdopterin molybdotransferase: D172_007135.

Reaction sequence 33
Step 1: IMP <=> N6-(1,2-Dicarboxyethyl)-AMP. GTP + IMP + L-Aspartate <=> GDP + Orthophosphate + N6-(1,2-Dicarboxyethyl)-AMP (R01135, EC 6.3.4.4). Catalysed by adenylosuccinate synthase: D172_001750.
Step 2: N6-(1,2-Dicarboxyethyl)-AMP <=> AMP. N6-(1,2-Dicarboxyethyl)-AMP <=> Fumarate + AMP (R01083, EC 4.3.2.2). Catalysed by adenylosuccinate lyase: D172_008100.
Step 3: AMP <=> ADP. ATP + AMP <=> 2 ADP (R00127, EC 2.7.4.3). Catalysed by adenylate kinase: D172_011020.
Step 4: ADP <=> ATP. ATP + NDP <=> ADP + Nucleoside triphosphate (R00331, EC 2.7.4.6). Catalysed by nucleoside-diphosphate kinase: D172_021045.

Reaction sequence 34
Step 1: L-Arginine <=> Agmatine. L-Arginine <=> Agmatine + CO2 (R00566, EC 4.1.1.19). Catalysed by arginine decarboxylase: D172_011590, D172_011850, D172_016405.
Step 2: Agmatine <=> Putrescine. Agmatine + H2O <=> Putrescine + Urea (R01157, EC 3.5.3.11). Catalysed by agmatinase: D172_011845, D172_018860.
Step 3: New starting compound: S-Adenosyl-L-methionine <=> S-Adenosylmethioninamine. S-Adenosyl-L-methionine + H+ <=> S-Adenosylmethioninamine + CO2 (R00178, EC 4.1.1.50). Catalysed by S-adenosylmethionine decarboxylase: D172_001440.
Step 4: S-Adenosylmethioninamine + Putrescine <=> Spermidine. S-Adenosylmethioninamine + Putrescine <=> 5'-Methylthioadenosine + Spermidine (R01920, EC 2.5.1.16). Catalysed by spermidine synthase: D172_001205, D172_008910, D172_016410, D172_017220, D172_020330.

Reaction sequence 35
Step 1: D-Ribulose 5-phosphate <=> D-Arabinose 5-phosphate. D-Arabinose 5-phosphate <=> D-Ribulose 5-phosphate (R01530, EC 5.3.1.13). Catalysed by arabinose-5-phosphate isomerase: D172_003440.
Step 2: D-Arabinose 5-phosphate <=> 3-Deoxy-D-manno-octulosonate 8-phosphate. 3-Deoxy-D-manno-octulosonate 8-phosphate + Orthophosphate <=> Phosphoenolpyruvate + D-Arabinose 5-phosphate + H2O (R03254, EC 2.5.1.55). Catalysed by 2-dehydro-3-deoxyphosphooctonate aldolase (KDO 8-P synthase): D172_011900.
Step 3: 3-Deoxy-D-manno-octulosonate 8-phosphate <=> 3-Deoxy-D-manno-octulosonate. 3-Deoxy-D-manno-octulosonate 8-phosphate + H2O <=> 3-Deoxy-D-manno-octulosonate + Orthophosphate (R03350, EC 3.1.3.45). Catalysed by 3-deoxy-D-manno-octulosonate 8-phosphate phosphatase (KDO 8-P phosphatase): D172_003435.
Step 4: 3-Deoxy-D-manno-octulosonate <=> CMP-3-deoxy-D-manno-octulosonate. CTP + 3-Deoxy-D-manno-octulosonate <=> Diphosphate + CMP-3-deoxy-D-manno-octulosonate (R03351, EC 2.7.7.38). Catalysed by 3-deoxy-manno-octulosonate cytidylyltransferase (CMP-KDO synthetase): D172_008300.

Reaction sequence 36 (genes listed for only part of it)
Step 1: L-Histidine <=> Urocanate. L-Histidine <=> Urocanate + Ammonia (R01168, EC 4.3.1.3). Catalysed by histidine ammonia-lyase: D172_015970, D172_019335.
Step 2: Urocanate <=> 4-Imidazolone-5-propanoate. 4-Imidazolone-5-propanoate <=> Urocanate + H2O (R02914, EC 4.2.1.49). Catalysed by urocanate hydratase: D172_015965.
Step 3: 4-Imidazolone-5-propanoate <=> N-Formimino-L-glutamate. 4-Imidazolone-5-propanoate + H2O <=> N-Formimino-L-glutamate (R02288, EC 3.5.2.7). Catalysed by imidazolonepropionase: D172_015955.
Step 4: N-Formimino-L-glutamate <=> N-Formyl-L-glutamate. Reaction R02286. No gene is listed for this step.
Step 5: N-Formyl-L-glutamate <=> L-Glutamate. Reaction R00525. No gene is listed for this step.
* Alternative to steps 4-5: N-Formimino-L-glutamate <=> L-Glutamate. N-Formimino-L-glutamate + H2O <=> L-Glutamate + Formamide (R02285, EC 3.5.3.8). Catalysed by formiminoglutamase: D172_015945.

Reaction sequence 37
Step 1: Sulfate <=> Adenylyl sulfate. ATP + Sulfate <=> Diphosphate + Adenylyl sulfate (R00529, EC 2.7.7.4). Catalysed by sulfate adenylyltransferase subunit 1: D172_001550; sulfate adenylyltransferase subunit 2: D172_001555.
Step 2: Adenylyl sulfate <=> 3'-Phosphoadenylyl sulfate. ATP + Adenylyl sulfate <=> ADP + 3'-Phosphoadenylyl sulfate (R00509, EC 2.7.1.25). Catalysed by adenylylsulfate kinase: D172_001540.
Step 3: 3'-Phosphoadenylyl sulfate <=> Sulfite. Thioredoxin + 3'-Phosphoadenylyl sulfate <=> Thioredoxin disulfide + Sulfite + Adenosine 3',5'-bisphosphate (R02021, EC 1.8.4.8). Catalysed by phosphoadenosine phosphosulfate reductase: D172_001110.
Step 4: Sulfite <=> Hydrogen sulfide. Hydrogen sulfide + 3 NADP+ + 3 H2O <=> Sulfite + 3 NADPH + 3 H+ (R00858, EC 1.8.1.2). Catalysed by sulfite reductase (NADPH) flavoprotein alpha-component: D172_001100; sulfite reductase (NADPH) hemoprotein beta-component: D172_001105.

Reaction sequence 38
Step 1: Glycine + Lipoylprotein <=> [Protein]-S8-aminomethyldihydrolipoyllysine + CO2 (R03425, EC 1.4.4.2). Catalysed by glycine cleavage system P protein (glycine dehydrogenase): D172_003790.
Step 2: [Protein]-S8-aminomethyldihydrolipoyllysine + Tetrahydrofolate <=> Dihydrolipoylprotein + 5,10-Methylenetetrahydrofolate + Ammonia (R04125, EC 2.1.2.10). Catalysed by glycine cleavage system T protein (aminomethyltransferase): gcvT (D172_003780).
Step 3: Dihydrolipoylprotein <=> Lipoylprotein. Dihydrolipoylprotein + NAD+ <=> Lipoylprotein + NADH + H+ (R03815, EC 1.8.1.4). Catalysed by dihydrolipoyl dehydrogenase: D172_002360, D172_013595.
Step 4: From the substrate of step 2: Glycine + Tetrahydrofolate <=> Ammonia + 5,10-Methylenetetrahydrofolate. Glycine + Tetrahydrofolate + NAD+ <=> 5,10-Methylenetetrahydrofolate + Ammonia + CO2 + NADH + H+ (R01221, EC 1.4.1.27). Catalysed by glycine cleavage system P protein (glycine dehydrogenase): D172_003790; dihydrolipoyl dehydrogenase: D172_002360, D172_013595; glycine cleavage system T protein (aminomethyltransferase): gcvT; glycine cleavage system H protein: D172_003785.

Reaction sequence 39
Step 1: D-Galactose <=> alpha-D-Galactose (R10619, EC 5.1.3.3). Catalysed by aldose 1-epimerase: D172_001315, D172_007525.
Step 2: alpha-D-Galactose <=> alpha-D-Galactose 1-phosphate. ATP + alpha-D-Galactose <=> ADP + alpha-D-Galactose 1-phosphate (R01092, EC 2.7.1.6). Catalysed by galactokinase: D172_001380.
Step 3: alpha-D-Galactose 1-phosphate + UDP-glucose <=> UDP-alpha-D-galactose + D-Glucose 1-phosphate. UDP-glucose + alpha-D-Galactose 1-phosphate <=> D-Glucose 1-phosphate + UDP-alpha-D-galactose (R00955, EC 2.7.7.12). Catalysed by UDPglucose--hexose-1-phosphate uridylyltransferase: D172_001385, D172_009315.
Step 4: UDP-alpha-D-galactose <=> UDP-glucose. UDP-glucose <=> UDP-alpha-D-galactose (R00291, EC 5.1.3.2). Catalysed by UDP-glucose 4-epimerase: D172_001390, D172_009305, D172_015075.

Reaction sequence 40
Step 1: 3-Methyl-2-oxobutanoic acid + Acetyl-CoA <=> alpha-Isopropylmalate. alpha-Isopropylmalate + CoA <=> Acetyl-CoA + 3-Methyl-2-oxobutanoic acid + H2O (R01213, EC 2.3.3.13). Catalysed by 2-isopropylmalate synthase: D172_016705.
Step 2: alpha-Isopropylmalate => (2R,3S)-3-Isopropylmalate. alpha-Isopropylmalate <=> 2-Isopropylmaleate + H2O (R03968, EC 4.2.1.33). Catalysed by 3-isopropylmalate/(R)-2-methylmalate dehydratase large subunit: D172_016695; 3-isopropylmalate/(R)-2-methylmalate dehydratase small subunit: D172_016690. Then: (2R,3S)-3-Isopropylmalate <=> 2-Isopropylmaleate + H2O (R04001, EC 4.2.1.33). Catalysed by 3-isopropylmalate/(R)-2-methylmalate dehydratase large subunit: D172_016695; 3-isopropylmalate/(R)-2-methylmalate dehydratase small subunit: D172_016690.
Step 3: (2R,3S)-3-Isopropylmalate <=> 4-Methyl-2-oxopentanoate. (2R,3S)-3-Isopropylmalate + NAD+ <=> (2S)-2-Isopropyl-3-oxosuccinate + NADH + H+ (R04426, EC 1.1.1.85). Catalysed by 3-isopropylmalate dehydrogenase: D172_016700. Then: 4-Methyl-2-oxopentanoate + CO2 <=> (2S)-2-Isopropyl-3-oxosuccinate (R01652). Non-enzymatic.

Reaction sequence 41 (genes listed for only part of it)
Step 1: Acetyl-CoA <=> Malonyl-CoA. ATP + Acetyl-CoA + HCO3- <=> ADP + Orthophosphate + Malonyl-CoA (R00742, EC 6.4.1.2). Catalysed by acetyl-CoA carboxylase, biotin carboxylase subunit: D172_001705; acetyl-CoA carboxylase carboxyl transferase subunit alpha: D172_012565; acetyl-CoA carboxylase carboxyl transferase subunit beta: D172_012890; acetyl-CoA carboxylase biotin carboxyl carrier protein: D172_001700.
Step 2: Malonyl-CoA <=> Malonyl-[acyl-carrier protein]. Malonyl-CoA + Acyl-carrier protein <=> CoA + Malonyl-[acyl-carrier protein] (R01626, EC 2.3.1.39). Catalysed by [acyl-carrier-protein] S-malonyltransferase: D172_007035.
Step 3: From the substrate of step 1: Acetyl-CoA <=> Acetyl-[acyl-carrier protein]. Reaction R01624. No gene is listed for this step.
Step 4: Acetyl-[acyl-carrier protein] + Malonyl-[acyl-carrier protein] <=> Acetoacetyl-[acp]. Reaction R04355 (D172_005715, D172_019365, D172_007050, D172_019380), as in step 1 of reaction sequence 1.
* Alternative to steps 3-4: Acetyl-CoA + Malonyl-[acyl-carrier protein] <=> Acetoacetyl-[acp]. Acetyl-CoA + Malonyl-[acyl-carrier protein] <=> Acetoacetyl-[acp] + CoA + CO2 (R10707, EC 2.3.1.180). Catalysed by 3-oxoacyl-[acyl-carrier-protein] synthase III: D172_018760; acetoacetyl-[acyl-carrier protein] synthase: D172_009665.

Reaction sequence 42 (genes listed for only part of it)
Step 1: D-Glucose 1-phosphate <=> UDP-glucose. UTP + D-Glucose 1-phosphate <=> Diphosphate + UDP-glucose (R00289, EC 2.7.7.9). Catalysed by UTP--glucose-1-phosphate uridylyltransferase: D172_013655, D172_015235.
Step 2: UDP-glucose <=> Amylose. Reaction R00292. No gene is listed for this step.
Step 3: From the substrate of step 1: D-Glucose 1-phosphate <=> ADP-glucose. ATP + D-Glucose 1-phosphate <=> Diphosphate + ADP-glucose (R00948, EC 2.7.7.27). Catalysed by glucose-1-phosphate adenylyltransferase: glgC (D172_019510).
Step 4: ADP-glucose <=> Amylose. ADP-glucose + Amylose <=> ADP + Amylose (R02421, EC 2.4.1.21). Catalysed by starch synthase: D172_019515.
Step 5: Amylose <=> Starch (R02110, EC 2.4.1.18). Catalysed by 1,4-alpha-glucan branching enzyme: D172_019495.

Reaction sequence 43
Step 1: Octanoyl-[acp] <=> [Lipoyl-carrier protein E2]-N6-octanoyl-L-lysine. Octanoyl-[acp] + Lipoyl-carrier protein E2 <=> [Lipoyl-carrier protein E2]-N6-octanoyl-L-lysine + Acyl-carrier protein (R12427, EC 2.3.1.181). Catalysed by lipoyl(octanoyl) transferase: D172_012195.
Step 2: [Lipoyl-carrier protein E2]-N6-octanoyl-L-lysine <=> Enzyme N6-(dihydrolipoyl)lysine. [Lipoyl-carrier protein E2]-N6-octanoyl-L-lysine + [Fe-S] cluster scaffold protein carrying a [4Fe-4S]2+ cluster + 2 S-Adenosyl-L-methionine + 2 Reduced [2Fe-2S] ferredoxin + 8 H+ <=> Enzyme N6-(dihydrolipoyl)lysine + [Fe-S] cluster scaffold protein + 2 Hydrogen sulfide + 4 Fe2+ + 2 L-Methionine + 2 5'-Deoxyadenosine + 2 Oxidized [2Fe-2S] ferredoxin (R12423, EC 2.8.1.8). Catalysed by lipoyl synthase: D172_012200.
Step 3: From the substrate of step 1: Octanoyl-[acp] <=> [Glycine cleavage system H]-N6-octanoyl-L-lysine. Octanoyl-[acp] + Glycine cleavage system H <=> [Glycine cleavage system H]-N6-octanoyl-L-lysine + Acyl-carrier protein (R12428, EC 2.3.1.181). Catalysed by lipoyl(octanoyl) transferase: D172_012195.
Step 4: [Glycine cleavage system H]-N6-octanoyl-L-lysine <=> Dihydrolipoylprotein. [Glycine cleavage system H]-N6-octanoyl-L-lysine + [Fe-S] cluster scaffold protein carrying a [4Fe-4S]2+ cluster + 2 S-Adenosyl-L-methionine + 2 Reduced [2Fe-2S] ferredoxin + 8 H+ <=> Dihydrolipoylprotein + [Fe-S] cluster scaffold protein + 2 Hydrogen sulfide + 4 Fe2+ + 2 L-Methionine + 2 5'-Deoxyadenosine + 2 Oxidized [2Fe-2S] ferredoxin (R12424, EC 2.8.1.8). Catalysed by lipoyl synthase: D172_012200.

Reaction sequence 44
Step 1: GMP <=> Guanosine. GMP + H2O <=> Guanosine + Orthophosphate (R01227, EC 3.1.3.5, 3.1.3.-). Catalysed by 5'/3'-nucleotidase: D172_004625; 5'-nucleotidase / UDP-sugar diphosphatase: D172_005345, ushA; GMP/IMP 5'-nucleotidase: D172_000945.

The pathway described above: Metabolic pathways - Pseudoalteromonas sp. Bsw20308
KEGG pathway pbw01100
